One subsystem of Path2Models BMID000000140216, a genome-scale metabolic model of Staphylococcus aureus (strain bovine RF122 / ET3-1): 6 reactions and 1 gene.
The model assigns no subsystems; reactions are grouped by the KEGG pathway of their KEGG reaction, so a group may be only a fragment of its pathway. Arrows are two-way because the pipeline did not curate directions.

reaction | equation | compartment | EC | gene rule | PMID
D-Arginine:2-oxoglutarate aminotransferase | D-argininium(1+) + a 2-oxocarboxylate ⇌ 5-guanidino-2-oxopentanoate + a D-amino acid | intracellular | 2.6.1.21 | SAB1610c | -
D-Ornithine:2-oxoglutarate aminotransferase | D-ornithinium(1+) + a 2-oxocarboxylate ⇌ 5-amino-2-oxopentanoic acid zwitterion + a D-amino acid | intracellular | 2.6.1.21 | SAB1610c | -
D-Ornithine:oxygen oxidoreductase (deaminating) | NH4(+) + 5-amino-2-oxopentanoic acid zwitterion + hydrogen peroxide ⇌ D-ornithinium(1+) + H2O + dioxygen | intracellular | 1.4.3.3 | SAB1610c | -
D-Ornithine 4,5-aminomutase | D-ornithinium(1+) ⇌ (2R,4S)-2,4-diazaniumylpentanoate | intracellular | 5.4.3.5 | - | -
D-threo-2,4-diaminopentanoate:NADP+ oxidoreductase(deaminating) | H(+) + NH4(+) + 2-amino-4-oxopentanoic acid zwitterion + NADPH ⇌ (2R,4S)-2,4-diazaniumylpentanoate + H2O + NADP(+) | intracellular | 1.2.1.12, 1.4.1.12 | - | -
ornithine racemase | L-ornithinium(1+) ⇌ D-ornithinium(1+) | intracellular | 5.1.1.10, 5.1.1.12, 5.1.1.9 | - | -

Subsystem: D-Arginine and D-ornithine metabolism